MAG1 (Sahak212/metabolic_models): docosahexaenoate biosynthesis III (6-desaturase, mammals)
Organism: an organism or community that the file does not name
19 reactions and 1 gene.

reaction | equation | compartment | EC | gene rule | PMID
Succinyl-CoA:acetyl-CoA C-acyltransferase | CoA + 3-Oxoadipyl-CoA → Acetyl-CoA + Succinyl-CoA | cytosol | 2.3.1.16 | gnl_Prokka_MAG1_2_891687_890530 | -
acetyl-CoA:propanoyl-CoA 2-C-acetyltransferase | Acetyl-CoA + Propionyl-CoA ⇌ CoA + 2-Methylacetoacetyl-CoA | cytosol | 2.3.1.16 | gnl_Prokka_MAG1_2_891687_890530 | -
butanoyl-CoA:acetyl-CoA C-butanoyltransferase | Acetyl-CoA + Butyryl-CoA ⇌ CoA + 3-Oxohexanoyl-CoA | cytosol | 2.3.1.16 | gnl_Prokka_MAG1_2_891687_890530 | -
Octanoyl-CoA:acetyl-CoA C-acyltransferase | Acetyl-CoA + Octanoyl-CoA ⇌ CoA + 3-Oxodecanoyl-CoA | cytosol | 2.3.1.16 | gnl_Prokka_MAG1_2_891687_890530 | -
myristoyl-CoA:acetylCoA C-myristoyltransferase | Acetyl-CoA + Myristoyl-CoA ⇌ CoA + 3-Oxopalmitoyl-CoA | cytosol | 2.3.1.16 | gnl_Prokka_MAG1_2_891687_890530 | -
Decanoyl-CoA:acetyl-CoA C-acyltransferase | Acetyl-CoA + Decanoyl-CoA ⇌ CoA + 3-Oxododecanoyl-CoA | cytosol | 2.3.1.16 | gnl_Prokka_MAG1_2_891687_890530 | -
Hexanoyl-CoA:acetyl-CoA C-acyltransferase | Acetyl-CoA + Hexanoyl-CoA ⇌ CoA + 3-Oxooctanoyl-CoA | cytosol | 2.3.1.16 | gnl_Prokka_MAG1_2_891687_890530 | -
rxn03796 | CoA + Benzoyl acetyl-CoA ⇌ H+ + Acetyl-CoA + Benzoyl-CoA | cytosol | 2.3.1.16 | gnl_Prokka_MAG1_2_891687_890530 | -
Acyl-CoA:acetyl-CoA C-acyltransferase | Acetyl-CoA + Acyl-CoA ⇌ CoA + 3-Oxoacyl-CoA | cytosol | 2.3.1.16 | gnl_Prokka_MAG1_2_891687_890530 | -
Lauroyl-CoA:acetyl-CoA C-acyltransferase | Acetyl-CoA + Lauroyl-CoA ⇌ CoA + 3-Oxotetradecanoyl-CoA | cytosol | 2.3.1.16 | gnl_Prokka_MAG1_2_891687_890530 | -
rxn07681 | Acetyl-CoA + OPC6-CoA ⇌ CoA + 3-Oxo-OPC8-CoA | cytosol | 2.3.1.16 | gnl_Prokka_MAG1_2_891687_890530 | -
rxn07685 | Acetyl-CoA + OPC4-CoA ⇌ CoA + 3-Oxo-OPC6-CoA | cytosol | 2.3.1.16 | gnl_Prokka_MAG1_2_891687_890530 | -
rxn07689 | Acetyl-CoA + (+)-7-Isojasmonic acid CoA ⇌ CoA + 3-Oxo-OPC4-CoA | cytosol | 2.3.1.16 | gnl_Prokka_MAG1_2_891687_890530 | -
rxn07727 | Acetyl-CoA + (4Z,7Z,10Z,13Z,16Z,19Z)-Docosahexaenoyl-CoA ⇌ CoA + (6Z,9Z,12Z,15Z,18Z,21Z)-3-Oxotetracosahexa-6,9,12,15,18,21-enoyl-CoA | cytosol | 2.3.1.16 | gnl_Prokka_MAG1_2_891687_890530 | -
rxn07743 | Acetyl-CoA + (4Z,7Z,10Z,13Z,16Z)-Docosapentaenoyl-CoA ⇌ CoA + (6Z,9Z,12Z,15Z,18Z)-3-Oxotetracosapenta-6,9,12,15,18-enoyl-CoA | cytosol | 2.3.1.16 | gnl_Prokka_MAG1_2_891687_890530 | -
7-methyl-3-oxo-6-octenoyl-CoA:acetyl-CoA C-acyltransferase | CoA + 7-Methyl-3-oxo-6-octenoyl-CoA ⇌ Acetyl-CoA + 5-Methylhex-4-enoyl-CoA | cytosol | 2.3.1.16 | gnl_Prokka_MAG1_2_891687_890530 | -
3-methylcrotonyl-CoA:acetyl-CoA C-acyltransferase | CoA + 5-Methyl-3-oxo-4-hexenoyl-CoA ⇌ H+ + Acetyl-CoA + Dimethylacryloyl-CoA | cytosol | 2.3.1.16 | gnl_Prokka_MAG1_2_891687_890530 | -
acetyl-CoA C-acyltransferase, putative / 3-ketoacyl-CoA thiolase, putative | CoA + 3alpha,7alpha-Dihydroxy-5beta-24-oxocholestanoyl-CoA → Propionyl-CoA + Chenodeoxyglycocholoyl-CoA | cytosol | 2.3.1.16 | gnl_Prokka_MAG1_2_891687_890530 | -
3-ketoacyl-CoA thiolase | CoA + 3-Oxostearoyl-CoA → H+ + Acetyl-CoA + Palmitoyl-CoA | cytosol | 2.3.1.16 | gnl_Prokka_MAG1_2_891687_890530 | -